Path2Models BMID000000141614: genome-scale metabolic model of Acetobacter pasteurianus IFO 3283-22
Generated automatically from KEGG and MetaCyc with the SuBliMinaL Toolbox for the Path2Models project (PMID 24180668). The file also holds 925 placeholder transport steps without genes, one for each metabolite, which are not listed.

The model has 849 reactions, 1792 metabolites and 543 genes. Metabolites by compartment: intracellular 880, extracellular 879, biomass 33.
The model assigns no subsystems; reactions are grouped by the KEGG pathway of their KEGG reaction, so a group may be only a fragment of its pathway. Arrows are two-way because the pipeline did not curate directions.

Subsystems (reactions, genes):
- Purine metabolism: 66, 56
- Porphyrin and chlorophyll metabolism: 44, 35
- Fatty acid biosynthesis: 42, 13
- Pyrimidine metabolism: 42, 42
- Arginine and proline metabolism: 38, 28
- Pyruvate metabolism: 33, 42
- Cysteine and methionine metabolism: 32, 27
- Phenylalanine, tyrosine and tryptophan biosynthesis: 32, 21
- Glycolysis / Gluconeogenesis: 29, 34
- Methane metabolism: 26, 35
- Glycine, serine and threonine metabolism: 25, 25
- Carbon fixation pathways in prokaryotes: 24, 44
- Alanine, aspartate and glutamate metabolism: 24, 26
- Valine, leucine and isoleucine biosynthesis: 24, 13
- Glycerophospholipid metabolism: 22, 17
- Aminoacyl-tRNA biosynthesis: 22, 28
- Citrate cycle (TCA cycle): 21, 25
- Amino sugar and nucleotide sugar metabolism: 21, 17
- Pentose phosphate pathway: 20, 16
- Reactions with no subsystem: 20, 38
- One carbon pool by folate: 19, 12
- Pantothenate and CoA biosynthesis: 19, 18
- Carbon fixation in photosynthetic organisms: 18, 15
- Folate biosynthesis: 18, 13
- Glyoxylate and dicarboxylate metabolism: 17, 18
- Glutathione metabolism: 17, 19
- Biotin metabolism: 16, 12
- Valine, leucine and isoleucine degradation: 15, 15
- Lysine biosynthesis: 15, 13
- Propanoate metabolism: 15, 15
- Peptidoglycan biosynthesis: 14, 10
- Terpenoid backbone biosynthesis: 14, 10
- Starch and sucrose metabolism: 13, 15
- Ubiquinone and other terpenoid-quinone biosynthesis: 13, 8
- Sulfur metabolism: 13, 10
- Lipopolysaccharide biosynthesis: 13, 11
- Nicotinate and nicotinamide metabolism: 13, 13
- Nitrogen metabolism: 12, 12
- Riboflavin metabolism: 11, 8
- Fructose and mannose metabolism: 10, 7
- Butanoate metabolism: 9, 24
- beta-Alanine metabolism: 9, 7
- Histidine metabolism: 9, 10
- Thiamine metabolism: 9, 11
- Vitamin B6 metabolism: 9, 5
- Inositol phosphate metabolism: 8, 6
- Fatty acid degradation: 8, 4
- Phenylalanine metabolism: 8, 8
- Selenocompound metabolism: 8, 9
- Aminobenzoate degradation: 7, 6
- Fatty acid elongation: 7, 2
- Tyrosine metabolism: 7, 13
- Biosynthesis of unsaturated fatty acids: 6, 7
- Cyanoamino acid metabolism: 6, 8
- Chlorocyclohexane and chlorobenzene degradation: 6, 1
- D-Glutamine and D-glutamate metabolism: 6, 10
- Streptomycin biosynthesis: 6, 9
- C5-Branched dibasic acid metabolism: 5, 7
- Taurine and hypotaurine metabolism: 5, 12
- Pentose and glucuronate interconversions: 4, 4
- Tryptophan metabolism: 4, 4
- Polyketide sugar unit biosynthesis: 4, 6
- Glycerolipid metabolism: 4, 5
- Chloroalkane and chloroalkene degradation: 4, 5
- Lipoic acid metabolism: 4, 2
- Galactose metabolism: 3, 3
- Lysine degradation: 3, 3
- Atrazine degradation: 3, 5
- Glucosinolate biosynthesis: 3, 2
- Arachidonic acid metabolism: 3, 4
- Toluene degradation: 3, 2
- Nitrotoluene degradation: 3, 2
- Carotenoid biosynthesis: 3, 2
- Ascorbate and aldarate metabolism: 2, 2
- Novobiocin biosynthesis: 2, 5
- Isoquinoline alkaloid biosynthesis: 2, 4
- Tropane, piperidine and pyridine alkaloid biosynthesis: 2, 4
- Styrene degradation: 2, 2
- Caprolactam degradation: 2, 2
- Fluorobenzoate degradation: 2, 1
- Phosphonate and phosphinate metabolism: 2, 2
- D-Alanine metabolism: 2, 2
- Naphthalene degradation: 2, 3
- Limonene and pinene degradation: 2, 1
- Sesquiterpenoid and triterpenoid biosynthesis: 2, 2
- Ether lipid metabolism: 2, 1
- Sphingolipid metabolism: 2, 1
- Glycosphingolipid biosynthesis - ganglio series: 2, 1
- Retinol metabolism: 2, 3
- Glycosaminoglycan degradation: 2, 1
- Benzoate degradation: 1, 1
- Benzoxazinoid biosynthesis: 1, 1
- Biosynthesis of vancomycin group antibiotics: 1, 2
- Tetracycline biosynthesis: 1, 5
- Aflatoxin biosynthesis: 1, 5
- Zeatin biosynthesis: 1, 1
- N-Glycan biosynthesis: 1, 2
- Biosynthesis of ansamycins: 1, 2
- Geraniol degradation: 1, 1

Biomass reaction BIOMASS_REACTION: glycine + L-tyrosine zwitterion + L-aspartate(1-) + L-lysinium(1+) + L-threonine zwitterion + L-isoleucine zwitterion + L-leucine zwitterion + L-valine zwitterion + L-argininium(1+) + L-asparagine zwitterion + glutamate(1-) + L-glutamine zwitterion + L-proline + L-histidine zwitterion + L-alanine zwitterion + L-serine + L-cysteine zwitterion + L-methionine zwitterion + L-phenylalanine + L-tryptophan zwitterion + AMP + GMP(3-) + CMP + UMP(2-) + dAMP + dGMP(2-) + dCMP(2-) + dTMP + glycogen + ATP => ADP + phosphate + biomass